# Biosynthesis of cofactors - Allostella sp. ATCC 35155
KEGG pathway stel01240
Organism: Allostella sp. ATCC 35155 (Prokaryotes > Bacteria > Alphaproteobacteria > Allostella)
Projected from a reference pathway through KEGG orthologs, so not all of it need apply to this organism.
Class: Pathway map

## Cobalamin biosynthesis, cobyrinate a,c-diamide => cobalamin (module M00122, complete in this genome)
1. Cob(II)yrinate a,c diamide => Adenosyl cobyrinate a,c diamide. 2 ATP + 2 Cob(II)yrinate a,c diamide + [Reduced NADPH---hemoprotein reductase] <=> 2 Triphosphate + 2 Adenosyl cobyrinate a,c diamide + [Oxidized NADPH---hemoprotein reductase] (R12184, EC 2.5.1.17). Catalysed by cob(I)alamin adenosyltransferase: pduO (STAQ_44160).
2. Adenosyl cobyrinate a,c diamide => Adenosyl cobyrinate hexaamide. Adenosyl cobyrinate a,c diamide + 4 L-Glutamine + 4 ATP + 4 H2O <=> Adenosyl cobyrinate hexaamide + 4 L-Glutamate + 4 Orthophosphate + 4 ADP (R05225, EC 6.3.5.10). Catalysed by adenosylcobyric acid synthase: cobQ (STAQ_00030).
3. Adenosyl cobyrinate hexaamide => Adenosyl cobinamide. ATP + Adenosyl cobyrinate hexaamide + (R)-1-Aminopropan-2-ol <=> ADP + Orthophosphate + Adenosyl cobinamide (R07302, EC 6.3.1.10). Catalysed by adenosylcobinamide-phosphate synthase: cobD (STAQ_00040).
4. Adenosyl cobinamide => Adenosyl cobinamide phosphate. Adenosyl cobinamide + ATP <=> Adenosyl cobinamide phosphate + ADP (R05221, EC 2.7.1.156). Catalysed by adenosylcobinamide kinase / adenosylcobinamide-phosphate guanylyltransferase: STAQ_47420. Alternatively: Adenosyl cobinamide + GTP <=> Adenosyl cobinamide phosphate + GDP (R06558, EC 2.7.1.156). Catalysed by adenosylcobinamide kinase / adenosylcobinamide-phosphate guanylyltransferase: STAQ_47420.
  Alternative to steps 3-4: Adenosyl cobyrinate hexaamide => Adenosyl cobinamide phosphate. Adenosyl cobyrinate hexaamide + D-1-Aminopropan-2-ol O-phosphate + ATP <=> Adenosyl cobinamide phosphate + ADP + Orthophosphate (R06529, EC 6.3.1.10). Catalysed by adenosylcobinamide-phosphate synthase: cobD.
5. Adenosyl cobinamide phosphate => Adenosine-GDP-cobinamide. Adenosyl cobinamide phosphate + GTP <=> Adenosine-GDP-cobinamide + Diphosphate (R05222, EC 2.7.7.62). Catalysed by adenosylcobinamide kinase / adenosylcobinamide-phosphate guanylyltransferase: STAQ_47420.
6. New starting compound: Dimethylbenzimidazole => N1-(5-Phospho-alpha-D-ribosyl)-5,6-dimethylbenzimidazole. Nicotinate D-ribonucleotide + Dimethylbenzimidazole <=> Nicotinate + N1-(5-Phospho-alpha-D-ribosyl)-5,6-dimethylbenzimidazole + H+ (R04148, EC 2.4.2.21). Catalysed by nicotinate-nucleotide--dimethylbenzimidazole phosphoribosyltransferase: cobT (STAQ_47390).
7. N1-(5-Phospho-alpha-D-ribosyl)-5,6-dimethylbenzimidazole => alpha-Ribazole. N1-(5-Phospho-alpha-D-ribosyl)-5,6-dimethylbenzimidazole + H2O <=> alpha-Ribazole + Orthophosphate (R04594, EC 3.1.3.73). Catalysed by alpha-ribazole phosphatase: STAQ_47410.
8. Adenosine-GDP-cobinamide + alpha-Ribazole => Cobamide coenzyme. Cobamide coenzyme + GMP <=> Adenosine-GDP-cobinamide + alpha-Ribazole (R05223, EC 2.7.8.26). Catalysed by adenosylcobinamide-GDP ribazoletransferase: cobV (STAQ_47400).

## NAD biosynthesis, aspartate => quinolinate => NAD (module M00115, complete in this genome)
1. L-Aspartate => Iminoaspartate. L-Aspartate + NAD+ <=> Iminoaspartate + NADH + H+ (R07410, EC 1.4.1.21). Catalysed by aspartate dehydrogenase: nadX_1 (STAQ_02140), nadX_2 (STAQ_21260), nadX_3 (STAQ_28410), STAQ_46150. Alternatively: L-Aspartate + NADP+ <=> Iminoaspartate + NADPH + H+ (R07407, EC 1.4.1.21). Catalysed by aspartate dehydrogenase: nadX_1, nadX_2, nadX_3, STAQ_46150.
2. Iminoaspartate => Quinolinate. Quinolinate + 2 H2O + Orthophosphate <=> Iminoaspartate + Glycerone phosphate (R04292, EC 2.5.1.72). Catalysed by quinolinate synthase: nadA (STAQ_43980).
3. Quinolinate => Nicotinate D-ribonucleotide. Nicotinate D-ribonucleotide + Diphosphate + CO2 <=> Quinolinate + 5-Phospho-alpha-D-ribose 1-diphosphate (R03348, EC 2.4.2.19). Catalysed by nicotinate-nucleotide pyrophosphorylase (carboxylating): nadC (STAQ_43970).
4. Nicotinate D-ribonucleotide => Deamino-NAD+. ATP + Nicotinate D-ribonucleotide <=> Diphosphate + Deamino-NAD+ (R03005, EC 2.7.7.18). Catalysed by nicotinate-nucleotide adenylyltransferase: nadD (STAQ_42200).
5. Deamino-NAD+ => NAD+. ATP + Deamino-NAD+ + Ammonia <=> AMP + Diphosphate + NAD+ (R00189, EC 6.3.1.5). Catalysed by NAD+ synthase: nadE_2 (STAQ_31820). Alternatively: ATP + Deamino-NAD+ + L-Glutamine + H2O <=> AMP + Diphosphate + NAD+ + L-Glutamate (R00257, EC 6.3.5.1). Catalysed by NAD+ synthase (glutamine-hydrolysing): nadE_1 (STAQ_17680).

## Pyrimidine ribonucleotide biosynthesis, UMP => UDP/UTP,CDP/CTP (module M00052, complete in this genome)
1. UMP <=> UDP. ATP + UMP <=> ADP + UDP (R00158, EC 2.7.4.22). Catalysed by uridylate kinase: pyrH (STAQ_24160).
2. UDP <=> UTP. ATP + UDP <=> ADP + UTP (R00156, EC 2.7.4.6). Catalysed by nucleoside-diphosphate kinase: ndk (STAQ_16950).
3. UTP => CTP. ATP + UTP + Ammonia <=> ADP + Orthophosphate + CTP (R00571, EC 6.3.4.2). Catalysed by CTP synthase: pyrG (STAQ_23820). Alternatively: ATP + UTP + L-Glutamine + H2O <=> ADP + Orthophosphate + CTP + L-Glutamate (R00573, EC 6.3.4.2). Catalysed by CTP synthase: pyrG.
4. CTP <=> CDP. ATP + CDP <=> ADP + CTP (R00570, EC 2.7.4.6). Catalysed by nucleoside-diphosphate kinase: ndk.

## Coenzyme A biosynthesis, pantothenate => CoA (module M00120, complete in this genome)
1. Pantothenate => D-4'-Phosphopantothenate. ATP + Pantothenate <=> ADP + D-4'-Phosphopantothenate (R03018, EC 2.7.1.33). Catalysed by type III pantothenate kinase: coaX (STAQ_24380).
2. D-4'-Phosphopantothenate => (R)-4'-Phosphopantothenoyl-L-cysteine. CTP + D-4'-Phosphopantothenate + L-Cysteine <=> CMP + Diphosphate + (R)-4'-Phosphopantothenoyl-L-cysteine (R04231, EC 6.3.2.5). Catalysed by phosphopantothenoylcysteine decarboxylase / phosphopantothenate---cysteine ligase: STAQ_50480.
3. (R)-4'-Phosphopantothenoyl-L-cysteine => Pantetheine 4'-phosphate. (R)-4'-Phosphopantothenoyl-L-cysteine <=> Pantetheine 4'-phosphate + CO2 (R03269, EC 4.1.1.36). Catalysed by phosphopantothenoylcysteine decarboxylase / phosphopantothenate---cysteine ligase: STAQ_50480.
4. Pantetheine 4'-phosphate => Dephospho-CoA. ATP + Pantetheine 4'-phosphate <=> Diphosphate + Dephospho-CoA (R03035, EC 2.7.7.3). Catalysed by pantetheine-phosphate adenylyltransferase: coaD (STAQ_33810).
5. Dephospho-CoA => CoA. ATP + Dephospho-CoA <=> ADP + CoA (R00130, EC 2.7.1.24). Catalysed by dephospho-CoA kinase: coaE (STAQ_48320).

## Molybdenum cofactor biosynthesis, GTP => molybdenum cofactor (module M00880, complete in this genome)
1. GTP => (8S)-3',8-Cyclo-7,8-dihydroguanosine 5'-triphosphate. GTP + S-Adenosyl-L-methionine + Reduced acceptor <=> (8S)-3',8-Cyclo-7,8-dihydroguanosine 5'-triphosphate + 5'-Deoxyadenosine + L-Methionine + Acceptor (R09394, EC 4.1.99.22). Catalysed by GTP 3',8-cyclase: moaA (STAQ_35380).
2. (8S)-3',8-Cyclo-7,8-dihydroguanosine 5'-triphosphate => Precursor Z. (8S)-3',8-Cyclo-7,8-dihydroguanosine 5'-triphosphate + H2O <=> Precursor Z + Diphosphate (R11372, EC 4.6.1.17). Catalysed by cyclic pyranopterin monophosphate synthase: moaC (STAQ_23920).
3. Precursor Z => Molybdopterin. Precursor Z + 2 Thiocarboxy-[sulfur-carrier protein] <=> Molybdopterin + 2 Sulfur-carrier protein (R09395, EC 2.8.1.12). Catalysed by molybdopterin synthase catalytic subunit: STAQ_06040.
4. Molybdopterin => Adenylated molybdopterin. ATP + Molybdopterin <=> Diphosphate + Adenylated molybdopterin (R09726, EC 2.7.7.75). Catalysed by molybdopterin adenylyltransferase: STAQ_05510.
5. Adenylated molybdopterin => Molybdoenzyme molybdenum cofactor. Adenylated molybdopterin + Molybdate <=> Molybdoenzyme molybdenum cofactor + AMP + H2O (R09735, EC 2.10.1.1). Catalysed by molybdopterin molybdotransferase: moeA_1 (STAQ_06060), moeA_2 (STAQ_23930).

## Adenine ribonucleotide biosynthesis, IMP => ADP,ATP (module M00049, complete in this genome)
1. IMP => N6-(1,2-Dicarboxyethyl)-AMP. GTP + IMP + L-Aspartate <=> GDP + Orthophosphate + N6-(1,2-Dicarboxyethyl)-AMP (R01135, EC 6.3.4.4). Catalysed by adenylosuccinate synthase: purA (STAQ_30620).
2. N6-(1,2-Dicarboxyethyl)-AMP => AMP. N6-(1,2-Dicarboxyethyl)-AMP <=> Fumarate + AMP (R01083, EC 4.3.2.2). Catalysed by adenylosuccinate lyase: STAQ_36270.
3. AMP => ADP. ATP + AMP <=> 2 ADP (R00127, EC 2.7.4.3). Catalysed by adenylate kinase: adk (STAQ_08120).
4. ADP => ATP. ATP + NDP <=> ADP + Nucleoside triphosphate (R00331, EC 2.7.4.6). Catalysed by nucleoside-diphosphate kinase: ndk.

## C1-unit interconversion, prokaryotes (module M00140, complete in this genome)
1. Tetrahydrofolate => 5,10-Methylenetetrahydrofolate. 5,10-Methylenetetrahydrofolate + Glycine + H2O <=> Tetrahydrofolate + L-Serine (R00945, EC 2.1.2.1). Catalysed by glycine hydroxymethyltransferase: glyA (STAQ_22080), STAQ_39830.
2. 5,10-Methylenetetrahydrofolate <=> 5,10-Methenyltetrahydrofolate. 5,10-Methylenetetrahydrofolate + NADP+ <=> 5,10-Methenyltetrahydrofolate + NADPH (R01220, EC 1.5.1.5). Catalysed by methylenetetrahydrofolate dehydrogenase (NADP+) / methenyltetrahydrofolate cyclohydrolase: folD (STAQ_06750).
3. 5,10-Methenyltetrahydrofolate <=> 10-Formyltetrahydrofolate. 5,10-Methenyltetrahydrofolate + H2O <=> 10-Formyltetrahydrofolate + H+ (R01655, EC 3.5.4.9). Catalysed by methylenetetrahydrofolate dehydrogenase (NADP+) / methenyltetrahydrofolate cyclohydrolase: folD.
4. 10-Formyltetrahydrofolate => Tetrahydrofolate. Tetrahydrofolate + Formate + ATP <=> ADP + Orthophosphate + 10-Formyltetrahydrofolate (R00943, EC 6.3.4.3). Catalysed by formate--tetrahydrofolate ligase: fhs (STAQ_08540).

## Lipoic acid biosynthesis, plants and bacteria, octanoyl-ACP => dihydrolipoyl-E2/H (module M00881, complete in this genome)
1. Octanoyl-[acp] => [Lipoyl-carrier protein E2]-N6-octanoyl-L-lysine. Octanoyl-[acp] + Lipoyl-carrier protein E2 <=> [Lipoyl-carrier protein E2]-N6-octanoyl-L-lysine + Acyl-carrier protein (R12427, EC 2.3.1.181). Catalysed by lipoyl(octanoyl) transferase: lipB (STAQ_08330).
2. [Lipoyl-carrier protein E2]-N6-octanoyl-L-lysine => Enzyme N6-(dihydrolipoyl)lysine. [Lipoyl-carrier protein E2]-N6-octanoyl-L-lysine + [Fe-S] cluster scaffold protein carrying a [4Fe-4S]2+ cluster + 2 S-Adenosyl-L-methionine + 2 Reduced [2Fe-2S] ferredoxin + 8 H+ <=> Enzyme N6-(dihydrolipoyl)lysine + [Fe-S] cluster scaffold protein + 2 Hydrogen sulfide + 4 Fe2+ + 2 L-Methionine + 2 5'-Deoxyadenosine + 2 Oxidized [2Fe-2S] ferredoxin (R12423, EC 2.8.1.8). Catalysed by lipoyl synthase: lipA (STAQ_23700).
3. From the substrate of step 1: Octanoyl-[acp] => [Glycine cleavage system H]-N6-octanoyl-L-lysine. Octanoyl-[acp] + Glycine cleavage system H <=> [Glycine cleavage system H]-N6-octanoyl-L-lysine + Acyl-carrier protein (R12428, EC 2.3.1.181). Catalysed by lipoyl(octanoyl) transferase: lipB.
4. [Glycine cleavage system H]-N6-octanoyl-L-lysine => Dihydrolipoylprotein. [Glycine cleavage system H]-N6-octanoyl-L-lysine + [Fe-S] cluster scaffold protein carrying a [4Fe-4S]2+ cluster + 2 S-Adenosyl-L-methionine + 2 Reduced [2Fe-2S] ferredoxin + 8 H+ <=> Dihydrolipoylprotein + [Fe-S] cluster scaffold protein + 2 Hydrogen sulfide + 4 Fe2+ + 2 L-Methionine + 2 5'-Deoxyadenosine + 2 Oxidized [2Fe-2S] ferredoxin (R12424, EC 2.8.1.8). Catalysed by lipoyl synthase: lipA.

## Glutathione biosynthesis, glutamate => glutathione (module M00118, complete in this genome)
1. L-Glutamate => gamma-L-Glutamyl-L-cysteine. ATP + L-Glutamate + L-Cysteine <=> ADP + Orthophosphate + gamma-L-Glutamyl-L-cysteine (R00894, EC 6.3.2.2). Catalysed by glutamate---cysteine ligase: gsh1 (STAQ_46910).
2. gamma-L-Glutamyl-L-cysteine => Glutathione. ATP + gamma-L-Glutamyl-L-cysteine + Glycine <=> ADP + Orthophosphate + Glutathione (R00497, EC 6.3.2.3). Catalysed by glutathione synthase: gshB (STAQ_49290).

## Heme biosynthesis, plants and bacteria, glutamate => heme (module M00121, partly present)
1. L-Glutamate => L-Glutamyl-tRNA(Glu). tRNA(Glu) + L-Glutamate + ATP <=> L-Glutamyl-tRNA(Glu) + Diphosphate + AMP (R05578, EC 6.1.1.17). Catalysed by glutamyl-tRNA synthetase: gltX2_1 (STAQ_23970), gltX2_2 (STAQ_31810).
2. L-Glutamyl-tRNA(Glu) => (S)-4-Amino-5-oxopentanoate. L-Glutamyl-tRNA(Glu) + NADPH + H+ <=> (S)-4-Amino-5-oxopentanoate + tRNA(Glu) + NADP+ (R04109, EC 1.2.1.70). Catalysed by glutamyl-tRNA reductase: hemA_1 (STAQ_13160).
3. (S)-4-Amino-5-oxopentanoate => 5-Aminolevulinate. 5-Aminolevulinate <=> (S)-4-Amino-5-oxopentanoate (R02272, EC 5.4.3.8). Catalysed by glutamate-1-semialdehyde 2,1-aminomutase: STAQ_12500, STAQ_13890, STAQ_19990, hemL (STAQ_36250), STAQ_39050, atrB (STAQ_42300).
4. 5-Aminolevulinate => Porphobilinogen. 2 5-Aminolevulinate <=> Porphobilinogen + 2 H2O (R00036, EC 4.2.1.24). Catalysed by porphobilinogen synthase: STAQ_21950.
5. Porphobilinogen => Hydroxymethylbilane. 4 Porphobilinogen + H2O <=> Hydroxymethylbilane + 4 Ammonia (R00084, EC 2.5.1.61). Catalysed by hydroxymethylbilane synthase: hemC (STAQ_47450).
6. Hydroxymethylbilane => Uroporphyrinogen III. Reaction R03165. No gene is listed for this step.
7. Uroporphyrinogen III => Coproporphyrinogen III. Uroporphyrinogen III <=> Coproporphyrinogen III + 4 CO2 (R03197, EC 4.1.1.37). Catalysed by uroporphyrinogen decarboxylase: hemE (STAQ_48360).
8. Coproporphyrinogen III => Protoporphyrinogen IX. Coproporphyrinogen III + Oxygen <=> Protoporphyrinogen IX + 2 CO2 + 2 H2O (R03220, EC 1.3.3.3). Catalysed by coproporphyrinogen III oxidase: hemF (STAQ_07520). Alternatively: Coproporphyrinogen III + 2 S-Adenosyl-L-methionine <=> Protoporphyrinogen IX + 2 CO2 + 2 L-Methionine + 2 5'-Deoxyadenosine (R06895, EC 1.3.98.3). Catalysed by oxygen-independent coproporphyrinogen III oxidase: hemN (STAQ_38550).
9. Protoporphyrinogen IX => Protoporphyrin. Protoporphyrinogen IX + 3 Acceptor <=> Protoporphyrin + 3 Reduced acceptor (R12605, EC 1.3.99.-). Catalysed by protoporphyrinogen IX oxidase: STAQ_42590, STAQ_48380.
10. Protoporphyrin => Heme. Protoporphyrin + Fe2+ <=> Heme + 2 H+ (R00310, EC 4.98.1.1). Catalysed by protoporphyrin/coproporphyrin ferrochelatase: hemH (STAQ_48370).

## Riboflavin biosynthesis, plants and bacteria, GTP => riboflavin/FMN/FAD (module M00125, partly present)
1. GTP => 2,5-Diamino-6-(5-phospho-D-ribosylamino)pyrimidin-4(3H)-one. GTP + 4 H2O <=> Formate + 2,5-Diamino-6-(5-phospho-D-ribosylamino)pyrimidin-4(3H)-one + 2 Orthophosphate (R00425, EC 3.5.4.25). Catalysed by GTP cyclohydrolase II: STAQ_48610; 3,4-dihydroxy 2-butanone 4-phosphate synthase / GTP cyclohydrolase II: STAQ_22120.
2. 2,5-Diamino-6-(5-phospho-D-ribosylamino)pyrimidin-4(3H)-one => 5-Amino-6-(5'-phosphoribosylamino)uracil. 2,5-Diamino-6-(5-phospho-D-ribosylamino)pyrimidin-4(3H)-one + H2O <=> 5-Amino-6-(5'-phosphoribosylamino)uracil + Ammonia (R03459, EC 3.5.4.26). Catalysed by diaminohydroxyphosphoribosylaminopyrimidine deaminase / 5-amino-6-(5-phosphoribosylamino)uracil reductase: STAQ_22100.
3. 5-Amino-6-(5'-phosphoribosylamino)uracil => 5-Amino-6-(5'-phospho-D-ribitylamino)uracil. 5-Amino-6-(5'-phospho-D-ribitylamino)uracil + NADP+ <=> 5-Amino-6-(5'-phosphoribosylamino)uracil + NADPH + H+ (R03458, EC 1.1.1.193). Catalysed by diaminohydroxyphosphoribosylaminopyrimidine deaminase / 5-amino-6-(5-phosphoribosylamino)uracil reductase: STAQ_22100.
4. 5-Amino-6-(5'-phospho-D-ribitylamino)uracil => 5-Amino-6-(1-D-ribitylamino)uracil. Reaction R07280. No gene is listed for this step.
5. New starting compound: D-Ribulose 5-phosphate => L-3,4-Dihydroxybutan-2-one 4-phosphate. D-Ribulose 5-phosphate <=> L-3,4-Dihydroxybutan-2-one 4-phosphate + Formate (R07281, EC 4.1.99.12). Catalysed by 3,4-dihydroxy 2-butanone 4-phosphate synthase / GTP cyclohydrolase II: STAQ_22120.
6. 5-Amino-6-(1-D-ribitylamino)uracil + L-3,4-Dihydroxybutan-2-one 4-phosphate => 6,7-Dimethyl-8-(D-ribityl)lumazine. 5-Amino-6-(1-D-ribitylamino)uracil + L-3,4-Dihydroxybutan-2-one 4-phosphate <=> 6,7-Dimethyl-8-(D-ribityl)lumazine + 2 H2O + Orthophosphate (R04457, EC 2.5.1.78). Catalysed by 6,7-dimethyl-8-ribityllumazine synthase: ribH1 (STAQ_22130), ribH (STAQ_35340).
7. 6,7-Dimethyl-8-(D-ribityl)lumazine => Riboflavin. 2 6,7-Dimethyl-8-(D-ribityl)lumazine <=> Riboflavin + 5-Amino-6-(1-D-ribitylamino)uracil (R00066, EC 2.5.1.9). Catalysed by riboflavin synthase: STAQ_22110.
8. Riboflavin => FMN. ATP + Riboflavin <=> ADP + FMN (R00549, EC 2.7.1.26). Catalysed by riboflavin kinase / FMN adenylyltransferase: STAQ_47760.
9. FMN => FAD. ATP + FMN <=> Diphosphate + FAD (R00161, EC 2.7.7.2). Catalysed by riboflavin kinase / FMN adenylyltransferase: STAQ_47760.

## Pimeloyl-ACP biosynthesis, BioC-BioH pathway, malonyl-ACP => pimeloyl-ACP (module M00572, partly present)
1. Malonyl-[acyl-carrier protein] => Malonyl-[acp] methyl ester. Reaction R09543. No gene is listed for this step.
2. Malonyl-[acp] methyl ester => 3-Ketoglutaryl-[acp] methyl ester. Malonyl-[acp] methyl ester + Malonyl-[acyl-carrier protein] <=> 3-Ketoglutaryl-[acp] methyl ester + CO2 + Acyl-carrier protein (R10115, EC 2.3.1.179). Catalysed by 3-oxoacyl-[acyl-carrier-protein] synthase II: fabF (STAQ_07170), STAQ_07180, STAQ_21000.
3. 3-Ketoglutaryl-[acp] methyl ester => 3-Hydroxyglutaryl-[acp] methyl ester. 3-Ketoglutaryl-[acp] methyl ester + NADPH + H+ <=> 3-Hydroxyglutaryl-[acp] methyl ester + NADP+ (R10116, EC 1.1.1.100). Catalysed by 3-oxoacyl-[acyl-carrier protein] reductase: STAQ_02440, STAQ_02450, fabG_1 (STAQ_02820), fabG_2 (STAQ_06120), STAQ_07190, STAQ_12100, STAQ_12250, STAQ_17030, fabG_4 (STAQ_20980), STAQ_30270, STAQ_35990, STAQ_39290, STAQ_42490, STAQ_45780, fabG_6 (STAQ_46190).
4. 3-Hydroxyglutaryl-[acp] methyl ester => Enoylglutaryl-[acp] methyl ester. 3-Hydroxyglutaryl-[acp] methyl ester <=> Enoylglutaryl-[acp] methyl ester + H2O (R10117, EC 4.2.1.59). Catalysed by 3-hydroxyacyl-[acyl-carrier-protein] dehydratase: STAQ_07160, fabZ (STAQ_24070).
5. Enoylglutaryl-[acp] methyl ester => Glutaryl-[acp] methyl ester. Enoylglutaryl-[acp] methyl ester + NADPH + H+ <=> Glutaryl-[acp] methyl ester + NADP+ (R10118, EC 1.3.1.10). Catalysed by enoyl-[acyl-carrier protein] reductase I: STAQ_07370, fabI-2 (STAQ_39930).
6. Glutaryl-[acp] methyl ester => 3-Ketopimeloyl-[acp] methyl ester. Glutaryl-[acp] methyl ester + Malonyl-[acyl-carrier protein] <=> 3-Ketopimeloyl-[acp] methyl ester + CO2 + Acyl-carrier protein (R10119, EC 2.3.1.179). Catalysed by 3-oxoacyl-[acyl-carrier-protein] synthase II: fabF, STAQ_07180, STAQ_21000.
7. 3-Ketopimeloyl-[acp] methyl ester => 3-Hydroxypimeloyl-[acp] methyl ester. 3-Ketopimeloyl-[acp] methyl ester + NADPH + H+ <=> 3-Hydroxypimeloyl-[acp] methyl ester + NADP+ (R10120, EC 1.1.1.100). Catalysed by 3-oxoacyl-[acyl-carrier protein] reductase: STAQ_02440, STAQ_02450, fabG_1, fabG_2, STAQ_07190, STAQ_12100, STAQ_12250, STAQ_17030, fabG_4, STAQ_30270, STAQ_35990, STAQ_39290, STAQ_42490, STAQ_45780, fabG_6.
8. 3-Hydroxypimeloyl-[acp] methyl ester => Enoylpimeloyl-[acp] methyl ester. 3-Hydroxypimeloyl-[acp] methyl ester <=> Enoylpimeloyl-[acp] methyl ester + H2O (R10121, EC 4.2.1.59). Catalysed by 3-hydroxyacyl-[acyl-carrier-protein] dehydratase: STAQ_07160, fabZ.
9. Enoylpimeloyl-[acp] methyl ester => Pimeloyl-[acyl-carrier protein] methyl ester. Enoylpimeloyl-[acp] methyl ester + NADPH + H+ <=> Pimeloyl-[acyl-carrier protein] methyl ester + NADP+ (R10122, EC 1.3.1.10). Catalysed by enoyl-[acyl-carrier protein] reductase I: STAQ_07370, fabI-2.
10. Pimeloyl-[acyl-carrier protein] methyl ester => Pimeloyl-[acyl-carrier protein]. Reaction R09725. No gene is listed for this step.

## Ubiquinone biosynthesis, prokaryotes, chorismate (+ polyprenyl-PP) => ubiquinol (module M00117, partly present)
1. Chorismate <=> 4-Hydroxybenzoate. Reaction R01302. No gene is listed for this step.
2. 4-Hydroxybenzoate + all-trans-Polyprenyl diphosphate => 4-Hydroxy-3-polyprenylbenzoate. all-trans-Polyprenyl diphosphate + 4-Hydroxybenzoate <=> 4-Hydroxy-3-polyprenylbenzoate + Diphosphate (R05000, EC 2.5.1.39). Catalysed by 4-hydroxybenzoate polyprenyltransferase: ubiA (STAQ_46940).
3. 4-Hydroxy-3-polyprenylbenzoate => 2-Polyprenylphenol. 2-Polyprenylphenol + CO2 <=> 4-Hydroxy-3-polyprenylbenzoate (R04985, EC 4.1.1.98). Catalysed by 4-hydroxy-3-polyprenylbenzoate decarboxylase: STAQ_46680; flavin prenyltransferase: ubiX (STAQ_33620).
4. 2-Polyprenylphenol => 2-Polyprenyl-6-hydroxyphenol. Reaction R08768. No gene is listed for this step.
5. 2-Polyprenyl-6-hydroxyphenol => 2-Polyprenyl-6-methoxyphenol. 2-Polyprenyl-6-hydroxyphenol + S-Adenosyl-L-methionine <=> 2-Polyprenyl-6-methoxyphenol + S-Adenosyl-L-homocysteine (R08769, EC 2.1.1.222). Catalysed by 2-polyprenyl-6-hydroxyphenyl methylase / 3-demethylubiquinone-9 3-methyltransferase: ubiG (STAQ_13090).
6. 2-Polyprenyl-6-methoxyphenol => 2-Methoxy-6-all-trans-polyprenyl-1,4-benzoquinol. 2-Polyprenyl-6-methoxyphenol + Oxygen <=> 2-Methoxy-6-all-trans-polyprenyl-1,4-benzoquinol + H2O (R12658, EC 1.14.13.-). Catalysed by 2-octaprenyl-6-methoxyphenol hydroxylase: STAQ_49500.
7. 2-Methoxy-6-all-trans-polyprenyl-1,4-benzoquinol => 5-Methoxy-2-methyl-3-(all-trans-polyprenyl)benzene-1,4-diol. S-Adenosyl-L-methionine + 2-Methoxy-6-all-trans-polyprenyl-1,4-benzoquinol <=> S-Adenosyl-L-homocysteine + 5-Methoxy-2-methyl-3-(all-trans-polyprenyl)benzene-1,4-diol (R09737, EC 2.1.1.201). Catalysed by demethylmenaquinone methyltransferase / 2-methoxy-6-polyprenyl-1,4-benzoquinol methylase: ubiE (STAQ_50540).
8. 5-Methoxy-2-methyl-3-(all-trans-polyprenyl)benzene-1,4-diol => 3-Demethylubiquinol. 5-Methoxy-2-methyl-3-(all-trans-polyprenyl)benzene-1,4-diol + Reduced acceptor + Oxygen <=> 3-Demethylubiquinol + Acceptor + H2O (R12067, EC 1.14.99.60). Catalysed by 3-demethoxyubiquinol 3-hydroxylase: coq7 (STAQ_02560).
9. 3-Demethylubiquinol => Ubiquinol. S-Adenosyl-L-methionine + 3-Demethylubiquinol <=> S-Adenosyl-L-homocysteine + Ubiquinol (R12657, EC 2.1.1.64). Catalysed by 2-polyprenyl-6-hydroxyphenyl methylase / 3-demethylubiquinone-9 3-methyltransferase: ubiG.

## Siroheme biosynthesis, glutamyl-tRNA => siroheme (module M00846, partly present)
1. L-Glutamyl-tRNA(Glu) => (S)-4-Amino-5-oxopentanoate. Reaction R04109 (hemA_1), as in step 2 of module M00121.
2. (S)-4-Amino-5-oxopentanoate => 5-Aminolevulinate. Reaction R02272 (STAQ_12500, STAQ_13890, STAQ_19990, hemL, STAQ_39050, atrB), as in step 3 of module M00121.
3. 5-Aminolevulinate => Porphobilinogen. Reaction R00036 (STAQ_21950), as in step 4 of module M00121.
4. Porphobilinogen => Hydroxymethylbilane. Reaction R00084 (hemC), as in step 5 of module M00121.
5. Hydroxymethylbilane => Uroporphyrinogen III. Reaction R03165. No gene is listed for this step.
6. Uroporphyrinogen III => Precorrin 2. 2 S-Adenosyl-L-methionine + Uroporphyrinogen III <=> 2 S-Adenosyl-L-homocysteine + Precorrin 2 (R03194, EC 2.1.1.107). Catalysed by uroporphyrin-III C-methyltransferase / precorrin-2 dehydrogenase / sirohydrochlorin ferrochelatase: STAQ_29580.
7. Precorrin 2 => Sirohydrochlorin. Precorrin 2 + NAD+ <=> Sirohydrochlorin + NADH + H+ (R03947, EC 1.3.1.76). Catalysed by uroporphyrin-III C-methyltransferase / precorrin-2 dehydrogenase / sirohydrochlorin ferrochelatase: STAQ_29580.
8. Sirohydrochlorin => Siroheme. Siroheme + 2 H+ <=> Fe2+ + Sirohydrochlorin (R02864, EC 4.99.1.4). Catalysed by uroporphyrin-III C-methyltransferase / precorrin-2 dehydrogenase / sirohydrochlorin ferrochelatase: STAQ_29580.

## De novo pyrimidine biosynthesis, glutamine (+ PRPP) => UMP (module M00051, partly present)
1. L-Glutamine => Carbamoyl phosphate. 2 ATP + L-Glutamine + HCO3- + H2O <=> 2 ADP + Orthophosphate + L-Glutamate + Carbamoyl phosphate (R00575, EC 6.3.5.5). Catalysed by carbamoyl-phosphate synthase large subunit: STAQ_06930; carbamoyl-phosphate synthase small subunit: carA (STAQ_06940).
2. Carbamoyl phosphate => N-Carbamoyl-L-aspartate. Carbamoyl phosphate + L-Aspartate <=> Orthophosphate + N-Carbamoyl-L-aspartate (R01397, EC 2.1.3.2). Catalysed by aspartate carbamoyltransferase catalytic subunit: pyrB (STAQ_19690).
3. N-Carbamoyl-L-aspartate => (S)-Dihydroorotate. (S)-Dihydroorotate + H2O <=> N-Carbamoyl-L-aspartate (R01993, EC 3.5.2.3). Catalysed by dihydroorotase: STAQ_16840, pyrC_1 (STAQ_19680), pyrC_2 (STAQ_32240).
4. (S)-Dihydroorotate => Orotate. (S)-Dihydroorotate + Quinone <=> Orotate + Hydroquinone (R01868, EC 1.3.5.2). Catalysed by dihydroorotate dehydrogenase: pyrD (STAQ_06490).
5. Orotate + 5-Phospho-alpha-D-ribose 1-diphosphate => Orotidine 5'-phosphate. Orotidine 5'-phosphate + Diphosphate <=> Orotate + 5-Phospho-alpha-D-ribose 1-diphosphate (R01870, EC 2.4.2.10). Catalysed by orotate phosphoribosyltransferase: pyrE_1 (STAQ_36210), pyrE_2 (STAQ_39540).
6. Orotidine 5'-phosphate => UMP. Orotidine 5'-phosphate <=> UMP + CO2 (R00965, EC 4.1.1.23). Catalysed by orotidine-5'-phosphate decarboxylase: pyrF (STAQ_48760).

## Pyridoxal phosphate biosynthesis, erythrose-4P => pyridoxal-P (module M00124, partly present)
1. D-Erythrose 4-phosphate <=> 4-Phospho-D-erythronate. Reaction R01825. No gene is listed for this step.
2. 4-Phospho-D-erythronate <=> 2-Oxo-3-hydroxy-4-phosphobutanoate. Reaction R04210. No gene is listed for this step.
3. 2-Oxo-3-hydroxy-4-phosphobutanoate <=> O-Phospho-4-hydroxy-L-threonine. O-Phospho-4-hydroxy-L-threonine + 2-Oxoglutarate <=> 2-Oxo-3-hydroxy-4-phosphobutanoate + L-Glutamate (R05085, EC 2.6.1.52). Catalysed by phosphoserine aminotransferase: STAQ_00970.
4. O-Phospho-4-hydroxy-L-threonine => 2-Amino-3-oxo-4-phosphonooxybutyrate. O-Phospho-4-hydroxy-L-threonine + NAD+ <=> 2-Amino-3-oxo-4-phosphonooxybutyrate + NADH + H+ (R05681, EC 1.1.1.262). Catalysed by 4-hydroxythreonine-4-phosphate dehydrogenase: pdxA (STAQ_16880).
5. 2-Amino-3-oxo-4-phosphonooxybutyrate => 3-Amino-2-oxopropyl phosphate. 2-Amino-3-oxo-4-phosphonooxybutyrate <=> 3-Amino-2-oxopropyl phosphate + CO2 (R07406, EC 1.1.1.262). Catalysed by 4-hydroxythreonine-4-phosphate dehydrogenase: pdxA.
6. 3-Amino-2-oxopropyl phosphate => Pyridoxine phosphate. 3-Amino-2-oxopropyl phosphate + 1-Deoxy-D-xylulose 5-phosphate <=> Pyridoxine phosphate + Orthophosphate + 2 H2O (R05838, EC 2.6.99.2). Catalysed by pyridoxine 5-phosphate synthase: pdxJ (STAQ_19210).
7. Pyridoxine phosphate => Pyridoxal phosphate. Pyridoxine phosphate + Oxygen <=> Hydrogen peroxide + Pyridoxal phosphate (R00278, EC 1.4.3.5). Catalysed by pyridoxamine 5'-phosphate oxidase: pdxH (STAQ_39970).

## Thiamine biosynthesis, prokaryotes, AIR (+ DXP/glycine) => TMP/TPP (module M00895, partly present)
1. Sulfur-carrier protein => Adenylyl-[sulfur-carrier protein]. Reaction R07459. No gene is listed for this step.
2. Adenylyl-[sulfur-carrier protein] => Thiocarboxy-[sulfur-carrier protein]. Reaction R07461. No gene is listed for this step.
3. New starting compound: Glycine => Iminoglycine. Glycine + Oxygen <=> Iminoglycine + Hydrogen peroxide (R07463, EC 1.4.3.19). Catalysed by glycine oxidase: thiO (STAQ_20740).
4. 1-Deoxy-D-xylulose 5-phosphate + Iminoglycine + Thiocarboxy-[sulfur-carrier protein] => 2-[(2R,5Z)-2-Carboxy-4-methylthiazol-5(2H)-ylidene]ethyl phosphate. 1-Deoxy-D-xylulose 5-phosphate + Iminoglycine + Thiocarboxy-[sulfur-carrier protein] <=> 2-[(2R,5Z)-2-Carboxy-4-methylthiazol-5(2H)-ylidene]ethyl phosphate + Sulfur-carrier protein + 2 H2O (R10247, EC 2.8.1.10). Catalysed by thiazole synthase: thiG (STAQ_20760).
5. 2-[(2R,5Z)-2-Carboxy-4-methylthiazol-5(2H)-ylidene]ethyl phosphate => 2-(2-Carboxy-4-methylthiazol-5-yl)ethyl phosphate. Reaction R09977. No gene is listed for this step.
6. New starting compound: Aminoimidazole ribotide => 4-Amino-2-methyl-5-(phosphooxymethyl)pyrimidine. Reaction R03472. No gene is listed for this step.
7. 4-Amino-2-methyl-5-(phosphooxymethyl)pyrimidine => 4-Amino-5-hydroxymethyl-2-methylpyrimidine diphosphate. ATP + 4-Amino-2-methyl-5-(phosphooxymethyl)pyrimidine <=> ADP + 4-Amino-5-hydroxymethyl-2-methylpyrimidine diphosphate (R04509, EC 2.7.4.7). Catalysed by hydroxymethylpyrimidine/phosphomethylpyrimidine kinase: STAQ_44870.
8. 4-Amino-5-hydroxymethyl-2-methylpyrimidine diphosphate + 2-(2-Carboxy-4-methylthiazol-5-yl)ethyl phosphate => Thiamin monophosphate. 4-Amino-5-hydroxymethyl-2-methylpyrimidine diphosphate + 2-(2-Carboxy-4-methylthiazol-5-yl)ethyl phosphate <=> Thiamin monophosphate + Diphosphate + CO2 (R10712, EC 2.5.1.3). Catalysed by thiamine-phosphate pyrophosphorylase: thiE (STAQ_45180).
9. Thiamin monophosphate => Thiamin diphosphate. ATP + Thiamin monophosphate <=> ADP + Thiamin diphosphate (R00617, EC 2.7.4.16). Catalysed by thiamine-monophosphate kinase: thiL (STAQ_22150).

## Pantothenate biosynthesis, valine/L-aspartate => pantothenate (module M00119, partly present)
1. L-Valine <=> 3-Methyl-2-oxobutanoic acid. L-Valine + 2-Oxoglutarate <=> 3-Methyl-2-oxobutanoic acid + L-Glutamate (R01214, EC 2.6.1.42). Catalysed by branched-chain amino acid aminotransferase: STAQ_06010, ilvE2 (STAQ_09380), STAQ_25460, STAQ_29320, STAQ_33680, ilvE_1 (STAQ_40070), ilvE_2 (STAQ_43670).
2. 3-Methyl-2-oxobutanoic acid => 2-Dehydropantoate. 5,10-Methylenetetrahydrofolate + 3-Methyl-2-oxobutanoic acid + H2O <=> Tetrahydrofolate + 2-Dehydropantoate (R01226, EC 2.1.2.11). Catalysed by 3-methyl-2-oxobutanoate hydroxymethyltransferase: panB (STAQ_13940).
3. 2-Dehydropantoate => (R)-Pantoate. (R)-Pantoate + NADP+ <=> 2-Dehydropantoate + NADPH + H+ (R02472, EC 1.1.1.169). Catalysed by 2-dehydropantoate 2-reductase: STAQ_01250, STAQ_09340, panE (STAQ_11790), STAQ_39280, STAQ_40990, STAQ_44360.
4. New starting compound: L-Aspartate => beta-Alanine. Reaction R00489. No gene is listed for this step.
5. (R)-Pantoate + beta-Alanine => Pantothenate. Reaction R02473. No gene is listed for this step.

## Further reactions
  Hydrogenobyrinate a,c diamide => Cob(II)yrinate a,c diamide. Hydrogenobyrinate a,c diamide + Cobalt ion + ATP + H2O <=> Cob(II)yrinate a,c diamide + Orthophosphate + ADP + H+ (R05227, EC 6.6.1.2). Catalysed by cobaltochelatase CobS: cobS (STAQ_46440); cobaltochelatase CobT: STAQ_46450.
  Demethylmenaquinol => Menaquinol. Demethylmenaquinol + S-Adenosyl-L-methionine <=> Menaquinol + S-Adenosyl-L-homocysteine (R09736, EC 2.1.1.163). Catalysed by demethylmenaquinone methyltransferase / 2-methoxy-6-polyprenyl-1,4-benzoquinol methylase: ubiE.
  Coproporphyrin III => Fe-coproporphyrin III. Fe-coproporphyrin III + 2 H+ <=> Coproporphyrin III + Fe2+ (R11329, EC 4.99.1.9). Catalysed by protoporphyrin/coproporphyrin ferrochelatase: hemH.
  L-Formylkynurenine => L-Kynurenine. L-Formylkynurenine + H2O <=> Formate + L-Kynurenine (R01959, EC 3.5.1.9). Catalysed by arylformamidase: STAQ_48620.
  Glycine => 5-Aminolevulinate. Succinyl-CoA + Glycine <=> 5-Aminolevulinate + CoA + CO2 (R00830, EC 2.3.1.37). Catalysed by 5-aminolevulinate synthase: hemA_2 (STAQ_42700).
  7,8-Dihydroneopterin => 6-(Hydroxymethyl)-7,8-dihydropterin. 7,8-Dihydroneopterin <=> Glycolaldehyde + 6-(Hydroxymethyl)-7,8-dihydropterin (R03504, EC 4.1.2.25). Catalysed by 7,8-dihydroneopterin aldolase/epimerase/oxygenase: STAQ_27110.
  6-(Hydroxymethyl)-7,8-dihydropterin => Dihydropteroate. 6-(Hydroxymethyl)-7,8-dihydropterin + 4-Aminobenzoate <=> Dihydropteroate + H2O (R03066, EC 2.5.1.15). Catalysed by dihydropteroate synthase: STAQ_44910.
  6-Hydroxymethyl-7,8-dihydropterin diphosphate => Dihydropteroate. 6-Hydroxymethyl-7,8-dihydropterin diphosphate + 4-Aminobenzoate <=> Diphosphate + Dihydropteroate (R03067, EC 2.5.1.15). Catalysed by dihydropteroate synthase: STAQ_44910.
  Dihydropteroate => Dihydrofolate. ATP + Dihydropteroate + L-Glutamate <=> ADP + Orthophosphate + Dihydrofolate (R02237, EC 6.3.2.12, 6.3.2.17). Catalysed by dihydrofolate synthase / folylpolyglutamate synthase: folC (STAQ_00470).
  D-Glucose 1-phosphate => UDP-glucose. UTP + D-Glucose 1-phosphate <=> Diphosphate + UDP-glucose (R00289, EC 2.7.7.9). Catalysed by UTP--glucose-1-phosphate uridylyltransferase: STAQ_25780.
  UDP-glucose => UDP-glucuronate. UDP-glucose + H2O + 2 NAD+ <=> UDP-glucuronate + 2 NADH + 2 H+ (R00286, EC 1.1.1.22). Catalysed by UDPglucose 6-dehydrogenase: STAQ_25770.
  L-Gulonate => L-Gulono-1,4-lactone. L-Gulono-1,4-lactone + H2O <=> L-Gulonate (R02933, EC 3.1.1.17). Catalysed by gluconolactonase: STAQ_01490, STAQ_20520, STAQ_21740, STAQ_28380, STAQ_45580.
  (2R)-O-Phospho-3-sulfolactate => (2R)-3-Sulfolactate. (2R)-O-Phospho-3-sulfolactate + H2O <=> (2R)-3-Sulfolactate + Orthophosphate (R05789, EC 3.1.3.71). Catalysed by 2-phosphosulfolactate phosphatase: comB (STAQ_37910).
  3-Aminopropanal => beta-Alanine. 3-Aminopropanal + NAD+ + H2O <=> beta-Alanine + NADH + H+ (R00904, EC 1.2.1.3). Catalysed by aldehyde dehydrogenase (NAD+): STAQ_15200, STAQ_21880.
  7,8-Dihydroneopterin 3'-triphosphate => 7,8-Dihydroneopterin. 7,8-Dihydroneopterin 3'-triphosphate + 3 H2O <=> 7,8-Dihydroneopterin + 3 Orthophosphate (R04620, EC 3.1.3.1). Catalysed by alkaline phosphatase D: STAQ_34750.
  Phylloquinone => Phylloquinol. Phylloquinone + NADH + H+ <=> Phylloquinol + NAD+ (R03816, EC 1.6.5.2). Catalysed by NAD(P)H dehydrogenase (quinone): STAQ_10590.
  Heme => Heme O. Heme + H2O + trans,trans-Farnesyl diphosphate <=> Heme O + Diphosphate (R07411, EC 2.5.1.141). Catalysed by heme o synthase: ctaB (STAQ_46840).
  Heme O => Heme A. Heme O + H2O + 2 Acceptor <=> Heme A + 2 Reduced acceptor (R07412, EC 1.17.99.9). Catalysed by heme a synthase: ctaA (STAQ_40130).
  GTP => 7,8-Dihydroneopterin 3'-triphosphate. GTP + H2O <=> 7,8-Dihydroneopterin 3'-triphosphate + Formate (R00424, EC 3.5.4.16). Catalysed by GTP cyclohydrolase IA: folE (STAQ_03310), STAQ_21070.
  7,8-Dihydroneopterin 3'-triphosphate => 6-Pyruvoyltetrahydropterin. 7,8-Dihydroneopterin 3'-triphosphate <=> 6-Pyruvoyltetrahydropterin + Triphosphate (R04286, EC 4.2.3.12). Catalysed by 6-pyruvoyltetrahydropterin/6-carboxytetrahydropterin synthase: STAQ_42380.
  4-Methyl-5-(2-phosphooxyethyl)thiazole + 4-Amino-5-hydroxymethyl-2-methylpyrimidine diphosphate => Thiamin monophosphate. 4-Amino-5-hydroxymethyl-2-methylpyrimidine diphosphate + 4-Methyl-5-(2-phosphooxyethyl)thiazole <=> Diphosphate + Thiamin monophosphate (R03223, EC 2.5.1.3). Catalysed by thiamine-phosphate pyrophosphorylase: thiE.
  Menaquinone => Menaquinol. Menaquinone + H+ + NADH <=> Menaquinol + NAD+ (R02964, EC 1.6.5.2). Catalysed by NAD(P)H dehydrogenase (quinone): STAQ_10590.
  NAD+ => NADP+. ATP + NAD+ <=> ADP + NADP+ (R00104, EC 2.7.1.23). Catalysed by NAD+ kinase: nadK (STAQ_27280).
  Tetrahydrofolate <=> THF-L-glutamate. ATP + Tetrahydrofolate + L-Glutamate <=> ADP + Orthophosphate + THF-L-glutamate (R00942, EC 6.3.2.17). Catalysed by dihydrofolate synthase / folylpolyglutamate synthase: folC.
  UDP-glucuronate <=> UDP-D-galacturonate (R01385, EC 5.1.3.6). Catalysed by UDP-glucuronate 4-epimerase: galE (STAQ_15900), STAQ_38160.
  Thiamine => 5-(2-Hydroxyethyl)-4-methylthiazole + 4-Amino-5-hydroxymethyl-2-methylpyrimidine. Thiamine + H2O <=> 4-Amino-5-hydroxymethyl-2-methylpyrimidine + 5-(2-Hydroxyethyl)-4-methylthiazole + H+ (R02133, EC 3.5.99.2). Catalysed by thiaminase (transcriptional activator TenA): STAQ_18970, STAQ_45470.
  4-Amino-5-hydroxymethyl-2-methylpyrimidine => 4-Amino-2-methyl-5-(phosphooxymethyl)pyrimidine. ATP + 4-Amino-5-hydroxymethyl-2-methylpyrimidine <=> ADP + 4-Amino-2-methyl-5-(phosphooxymethyl)pyrimidine (R03471, EC 2.7.1.49). Catalysed by hydroxymethylpyrimidine/phosphomethylpyrimidine kinase: STAQ_44870.
  Enzyme N6-(dihydrolipoyl)lysine <=> Enzyme N6-(lipoyl)lysine. Enzyme N6-(dihydrolipoyl)lysine + NAD+ <=> Enzyme N6-(lipoyl)lysine + NADH + H+ (R07618, EC 1.8.1.4). Catalysed by dihydrolipoyl dehydrogenase: STAQ_16280, STAQ_23710, STAQ_43200.
  Pyridoxal <=> Pyridoxal phosphate. ATP + Pyridoxal <=> ADP + Pyridoxal phosphate (R00174, EC 2.7.1.35). Catalysed by pyridoxine kinase: pdxY (STAQ_45480).
  L-Methionine => S-Adenosyl-L-methionine. Orthophosphate + Diphosphate + S-Adenosyl-L-methionine <=> ATP + L-Methionine + H2O (R00177, EC 2.5.1.6). Catalysed by S-adenosylmethionine synthetase: metK2 (STAQ_47870).
  Nicotinamide => Nicotinate. Nicotinamide + H2O <=> Nicotinate + Ammonia (R01268, EC 3.5.1.19). Catalysed by nicotinamidase/pyrazinamidase: pncA (STAQ_07000).
  Nicotinate => Nicotinate D-ribonucleotide. Nicotinate D-ribonucleotide + Diphosphate + ADP + Orthophosphate <=> Nicotinate + 5-Phospho-alpha-D-ribose 1-diphosphate + ATP + H2O + H+ (R01724, EC 6.3.4.21). Catalysed by nicotinate phosphoribosyltransferase: STAQ_31910.
  Cob(I)alamin => Cobamide coenzyme. ATP + Cob(I)alamin <=> Triphosphate + Cobamide coenzyme (R01492, EC 2.5.1.17). Catalysed by cob(I)alamin adenosyltransferase: pduO.
  Pyridoxine <=> Pyridoxine phosphate. ATP + Pyridoxine <=> ADP + Pyridoxine phosphate (R01909, EC 2.7.1.35). Catalysed by pyridoxine kinase: pdxY.
  L-Cysteine => [Enzyme]-S-sulfanylcysteine. [Enzyme]-cysteine + L-Cysteine <=> [Enzyme]-S-sulfanylcysteine + L-Alanine (R07460, EC 2.8.1.7). Catalysed by cysteine desulfurase: STAQ_18890, iscS (STAQ_18900).
  THF-polyglutamate <=> THF-polyglutamate. ATP + THF-polyglutamate(n) + L-Glutamate <=> ADP + Orthophosphate + THF-polyglutamate(n+1) (R04241, EC 6.3.2.17). Catalysed by dihydrofolate synthase / folylpolyglutamate synthase: folC.

## Other genes on the map
  STAQ_19180: 7,8-dihydro-6-hydroxymethylpterin-pyrophosphokina se [K00950; EC 2.7.6.3]

## Modules complete in this genome
  Adenine ribonucleotide biosynthesis, IMP => ADP,ATP (M00049)
  Pyrimidine ribonucleotide biosynthesis, UMP => UDP/UTP,CDP/CTP (M00052)
  C1-unit interconversion, prokaryotes (M00140)
  NAD biosynthesis, aspartate => quinolinate => NAD (M00115)
  Glutathione biosynthesis, glutamate => glutathione (M00118)
  Coenzyme A biosynthesis, pantothenate => CoA (M00120)
  Cobalamin biosynthesis, cobyrinate a,c-diamide => cobalamin (M00122)
  Lipoic acid biosynthesis, plants and bacteria, octanoyl-ACP => dihydrolipoyl-E2/H (M00881)
  Molybdenum cofactor biosynthesis, GTP => molybdenum cofactor (M00880)
